PWY-7247, GLUCUROCAT-PWY, GALACT-GLUCUROCAT-PWY in Bacillus subtilis subsp. subtilis str. 168
Subsystem of Generated from BioCyc Pathway/Genome Database (Guilouf/Stage_IRISA), a genome-scale metabolic model of Bacillus subtilis subsp. subtilis str. 168. It holds 3 reactions and 1 gene.

- alpha-D-glucuronate ⇌ aldehydo-D-glucuronate in the CCO-CYTOSOL. RXN-14693-CPD-14488//CPD-15530.21., no gene assigned.
- aldehydo-D-glucuronate → D-fructuronate in the CCO-CYTOSOL. D-glucuronate aldose-ketose-isomerase (EC 5.3.1.12), encoded by uxaC.
- a beta-D-glucuronoside + H2O → D-glucopyranuronate + an alcohol in the CCO-CYTOSOL. beta-D-glucuronoside glucuronosohydrolase (EC 3.2.1.31), no gene assigned.